One subsystem of AGORA2 Peptoniphilus lacrimalis DSM 7455, a genome-scale metabolic model of Peptoniphilus lacrimalis DSM 7455, version 2.01: 7 reactions and 9 genes.
Reactions are grouped by the subsystem they have in other AGORA2 strains.

reaction | equation | compartment | EC | gene rule | PMID
3-dehydroquinate dehydratase, irreversible | 3-Dehydroquinate -> 3-Dehydroshikimate + H2O | cytoplasm | 4.2.1.10 | g.29655.CDS.359 | -
shikimate dehydrogenase | 3-Dehydroshikimate + H+ + NADPH <-> NADP+ + Shikimate | cytoplasm | 1.1.1.25 | g.29655.CDS.1367 | -
shikimate kinase | ATP + Shikimate -> ADP + H+ + Shikimate 5-phosphate | cytoplasm | 2.7.1.71 | 1122949.3.138_1.peg | -
3-phosphoshikimate 1-carboxyvinyltransferase | Phosphoenolpyruvate + Shikimate 5-phosphate <-> 5-O-(1-Carboxyvinyl)-3-phosphoshikimate + phosphate | cytoplasm | 2.5.1.19 | 1122949.3.140.peg | -
chorismate synthase | 5-O-(1-Carboxyvinyl)-3-phosphoshikimate -> chorismate + phosphate | cytoplasm | 4.2.3.5 | 1122949.3.139_9.peg | -
L-arogenate:2-oxoglutarate aminotransferase | L-Arogenate + Oxaloacetate <-> L-aspartate + Prephenate | cytoplasm | 2.6.1.57 | 1122949.3.154_21.peg or 1122949.3.1601_21.peg or 1122949.3.236_21.peg or 1122949.3.880_21.peg | -
Phenylalanine Transaminase | 2-Oxoglutarate + L-phenylalanine <-> L-glutamate + keto-phenylpyruvate | cytoplasm | 2.6.1.1, 2.6.1.42, 2.6.1.5, 2.6.1.57, 2.6.1.58, 2.6.1.9 | 1122949.3.154_21.peg or 1122949.3.1601_21.peg or 1122949.3.236_21.peg or 1122949.3.880_21.peg | -

Genes: 1122949.3.139_9.peg, g.29655.CDS.359, 1122949.3.154_21.peg, 1122949.3.1601_21.peg, 1122949.3.236_21.peg, 1122949.3.880_21.peg, 1122949.3.140.peg, g.29655.CDS.1367, 1122949.3.138_1.peg

Subsystem: Phenylalanine metabolism